Pathway: Biosynthesis of amino acids - Lichenostomus cassidix (helmeted honeyeater)
KEGG pathway lcai01230
Organism: Lichenostomus cassidix (helmeted honeyeater)
Genes are placed on KEGG's reference pathway by orthology. The organism may not use every step.
Only part of this genome's gene assignments is listed here.
Class: Pathway map

Glycolysis, core module involving three-carbon compounds (module M00002, partly present):
1) Glycerone phosphate <=> D-Glyceraldehyde 3-phosphate. D-Glyceraldehyde 3-phosphate <=> Glycerone phosphate (R01015, EC 5.3.1.1). Catalysed by triosephosphate isomerase (TIM): TPI1 (146445167).
2) D-Glyceraldehyde 3-phosphate <=> 3-Phospho-D-glyceroyl phosphate. Reaction R01061 or R01063.
3) 3-Phospho-D-glyceroyl phosphate <=> 3-Phospho-D-glycerate. Reaction R01512.
4) 3-Phospho-D-glycerate <=> 2-Phospho-D-glycerate. 2-Phospho-D-glycerate <=> 3-Phospho-D-glycerate (R01518, EC 5.4.2.11). Catalysed by 2,3-bisphosphoglycerate-dependent phosphoglycerate mutase: PGAM1 (146435247).
5) 2-Phospho-D-glycerate <=> Phosphoenolpyruvate. 2-Phospho-D-glycerate <=> Phosphoenolpyruvate + H2O (R00658, EC 4.2.1.11). Catalysed by enolase 4: ENO4 (146435126).
6) Phosphoenolpyruvate => Pyruvate. ATP + Pyruvate <=> ADP + Phosphoenolpyruvate (R00200, EC 2.7.1.40). Catalysed by pyruvate kinase: PKM (146432925).

Further reactions:
- L-Citrulline + L-Aspartate => N-(L-Arginino)succinate. ATP + L-Citrulline + L-Aspartate <=> AMP + Diphosphate + N-(L-Arginino)succinate (R01954, EC 6.3.4.5). Catalysed by argininosuccinate synthase: ASS1 (146429893).
- L-Threonine => 2-Oxobutanoate. L-Threonine <=> 2-Oxobutanoate + Ammonia (R00996, EC 4.3.1.19). Catalysed by threonine dehydratase: LOC146435481 (146435481).
- L-Methionine => S-Adenosyl-L-methionine. Orthophosphate + Diphosphate + S-Adenosyl-L-methionine <=> ATP + L-Methionine + H2O (R00177, EC 2.5.1.6). Catalysed by S-adenosylmethionine synthetase: LOC146424630 (146424630), MAT2A (146428129), MAT2B (146431135), MAT1A (146435495).
- O-Phospho-L-serine => L-Serine. O-Phospho-L-serine + H2O <=> L-Serine + Orthophosphate (R00582, EC 3.1.3.3). Catalysed by phosphoserine phosphatase: PSPH (146429065).
- Citrate <=> Isocitrate (R01324, EC 4.2.1.3). Catalysed by aconitate hydratase: ACO1 (146424587), ACO2 (146443708).
- L-Serine + L-Homocysteine => L-Cystathionine. L-Serine + L-Homocysteine <=> L-Cystathionine + H2O (R01290, EC 4.2.1.22). Catalysed by cystathionine beta-synthase: LOC146444109 (146444109), LOC146444110 (146444110).
- Pyruvate => Oxaloacetate. ATP + Pyruvate + HCO3- <=> ADP + Orthophosphate + Oxaloacetate (R00344, EC 6.4.1.1). Catalysed by pyruvate carboxylase: PC (146422361).
- L-Serine => Pyruvate. L-Serine <=> Pyruvate + Ammonia (R00220, EC 4.3.1.19). Catalysed by threonine dehydratase: LOC146435481.
